Cardiolipin Biosynthesis CL(10:0/a-17:0/i-19:0/i-20:0) (SMP0602213)

Organism: Rattus norvegicus
Category: Metabolite Pathway / Metabolic
Propagated by homology from SMP0180052

Summary
Cardiolipin (CL) is an important component of the inner mitochondrial membrane where it constitutes about 20% of the total lipid composition. It is essential for the optimal function of numerous enzymes that are involved in mitochondrial energy metabolism (Wikipedia). Cardiolipin biosynthesis occurs mainly in the mitochondria, but there also exists an alternative synthesis route for CDP-diacylglycerol that takes place in the endoplasmic reticulum. This second route may supplement this pathway. All membrane-localized enzymes are coloured dark green in the image. First, dihydroxyacetone phosphate (or glycerone phosphate) from glycolysis is used by the cytosolic enzyme glycerol-3-phosphate dehydrogenase [NAD(+)] to synthesize sn-glycerol 3-phosphate. Second, the mitochondrial outer membrane enzyme glycerol-3-phosphate acyltransferase esterifies an acyl-group to the sn-1 position of sn-glycerol 3-phosphate to form 1-acyl-sn-glycerol 3-phosphate (lysophosphatidic acid or LPA). Third, the enzyme 1-acyl-sn-glycerol-3-phosphate acyltransferase converts LPA into phosphatidic acid (PA or 1,2-diacyl-sn-glycerol 3-phosphate) by esterifying an acyl-group to the sn-2 position of the glycerol backbone. PA is then transferred to the inner mitochondrial membrane to continue cardiolipin synthesis. Fourth, magnesium-dependent phosphatidate cytidylyltransferase catalyzes the conversion of PA into CDP-diacylglycerol. Fifth, CDP-diacylglycerol--glycerol-3-phosphate 3-phosphatidyltransferase synthesizes phosphatidylglycerophosphate (PGP). Sixth, phosphatidylglycerophosphatase and protein-tyrosine phosphatase dephosphorylates PGP to form phosphatidylglycerol (PG). Last, cardiolipin synthase catalyzes the synthesis of cardiolipin by transferring a phosphatidyl group from a second CDP-diacylglycerol to PG. It requires a divalent metal cation cofactor.

References
PMID 15057822, PMID 22673903, PMID 15489334, PMID 15632090